Gut microbiome atlas model msp_0562, a genome-scale metabolic model of Enorma massiliensis (metagenomic species pangenome msp_0562): subsystems with one or two reactions
The model file names no subsystems; reactions are grouped by the subsystem or pathway that their identifiers have in BiGG, VMH, KEGG or MetaCyc, so a group may be only a fragment of its pathway.

- H2O + PPi -> 2 Phosphate + 2 H+ in the cytosol. Pyrophosphate phosphohydrolase (EC 3.6.1.1), no gene assigned.
Subsystem: (aminomethyl)phosphonate degradation

- H2O + Glucose-1-phosphate -> Phosphate + D-Glucose + H+ in the cytosol. D-Glucose-1-phosphate phosphohydrolase (EC 3.1.3.10), no gene assigned.
Subsystem: glucose and glucose-1-phosphate degradation

- H2O + GTP -> Formate + H+ + 7,8-Dihydroneopterin 3'-triphosphate in the cytosol. GTP 7,8-8,9-dihydrolase (EC 3.5.4.16), no gene assigned.
Subsystem: superpathway of chorismate metabolism

- MTTL + O-Acetyl-L-homoserine -> Acetate + L-Methionine + H+ in the cytosol. O-Acetyl-L-homoserine acetate-lyase (adding methanethiol) (EC 2.5.1.49, 4.2.99.10), no gene assigned.
Subsystem: S-methyl-5-thio-alpha-D-ribose 1-phosphate degradation II

- NADH + O2 + 2 H+ + SALC -> H2O + NAD + CO2 + Catechol in the cytosol. salicylate,NADH:oxygen oxidoreductase (1-hydroxylating, (EC 1.14.13.1), no gene assigned.
Subsystem: Dioxin degradation

- Phosphoenolpyruvate + Glycerone -> Pyruvate + Glycerone-phosphate in the cytosol. Phosphoenolpyruvate:glycerone phosphotransferase (EC 2.7.1.121), no gene assigned.
Subsystem: glycerol degradation V

- H2O + Choline sulfate -> Sulfate + H+ + Choline in the cytosol. Choline sulfate sulfohydrolase (EC 3.1.6.6), no gene assigned.
Subsystem: choline-O-sulfate degradation

- D-fructose-6-phosphate + Glyceraldehyde3-phosphate <-> D-Xylulose5-phosphate + D-Erythrose4-phosphate in the cytosol. D-Fructose 6-phosphate:D-glyceraldehyde-3-phosphate glycolaldehyde (EC 2.2.1.1), no gene assigned.
- Sedoheptulose 1,7-bisphosphate <-> Glycerone-phosphate + D-Erythrose4-phosphate in the cytosol. Sedoheptulose 1,7-bisphosphate D-glyceraldehyde-3-phosphate-lyase (EC 4.1.2.13), no gene assigned.
Subsystem: Carbon fixation in photosynthetic organisms

- PPi + Biotinyl-5-AMP -> ATP + H+ + BIOT in the cytosol. Biotin:CoA ligase (AMP-forming) (EC 6.2.1.11, 6.3.4.9, 6.3.4.10, 6.3.4.11, 6.3.4.15), no gene assigned.
- Biotinyl-5-AMP + Apo-[carboxylase] -> AMP + Holo-[carboxylase] in the cytosol. Biotinyl-5'-AMP:apo-[carboxylase] ligase (AMP-forming) (EC 6.3.4.9, 6.3.4.10, 6.3.4.11, 6.3.4.15), no gene assigned.
Subsystem: Biotin metabolism

- HMG-CoA <-> Acetyl-CoA + Acetoacetate in the cytosol. (S)-3-Hydroxy-3-methylglutaryl-CoA acetoacetate-lyase (EC 4.1.3.4), no gene assigned.
Subsystem: Synthesis and degradation of ketone bodies

- ADP + Carbamoylphosphate -> ATP + H+ + Carbamate in the cytosol. ATP:carbamate phosphotransferase (EC 2.7.2.2), no gene assigned.
- H2O + 3 NAD + NH4OH -> 3 NADH + 3 H+ + Nitrite in the cytosol. ammonium-hydroxide:NADP+ oxidoreductase (EC 1.7.1.4), no gene assigned.
Subsystem: Nitrogen metabolism

- D-Arabinose5-phosphate <-> D-Ribulose5-phosphate in the cytosol. D-Arabinose-5-phosphate ketol-isomerase (EC 5.3.1.13), no gene assigned.
Subsystem: superpathway of (Kdo)2-lipid A biosynthesis

- UDP-galactose + Undecaprenylphosphate <-> UMP + alpha-D-Galactosyl-diphosphoundecaprenol in the cytosol. UDP galactose:undecaprenyl-phosphate galactose phosphotransferase (EC 2.7.8.6), no gene assigned.
Subsystem: succinoglycan biosynthesis

- ATP + Sedoheptulose7-phosphate -> ADP + Sedoheptulose 1,7-bisphosphate in the cytosol. ATP:Sedoheptulose 7-phosphate 1-phosphotransferase (EC 2.7.1.11), no gene assigned.
Subsystem: sedoheptulose bisphosphate bypass

- Pyruvate + L-Aspartate4-semialdehyde -> 2 H2O + H+ + Dihydrodipicolinate in the cytosol. L-Aspartate-4-semialdehyde hydro-lyase (adding pyruvate and (EC 4.2.1.52), no gene assigned.
Subsystem: L-lysine biosynthesis I

- H2O + (R)-Amygdalin -> D-Glucose + (R)-Prunasin in the cytosol. amygdalin beta-glucosidase (EC 3.2.1.117), no gene assigned.
- H2O + (R)-Prunasin -> D-Glucose + Mandelonitrile in the cytosol. (R)-Prunasin beta-D-glucohydrolase (EC 3.2.1.118), no gene assigned.
Subsystem: Cyanoamino acid metabolism

- ATP + CoA + H+ + 4-Hydroxyphenylacetate -> PPi + AMP + 4-Hydroxyphenylacetyl-CoA in the cytosol. 4-Hydroxyphenylacetate:CoA ligase (AMP-forming) (EC 6.2.1.30, 6.2.1.-), no gene assigned.
- NADH + H+ + 3,4-Dihydroxymandelaldehyde -> NAD + 3,4-Dihydroxyphenylethyleneglycol in the cytosol. 3,4-Dihydroxyphenylethyleneglycol:NAD+ oxidoreductase (EC 1.1.1.1), no gene assigned.
Subsystem: Tyrosine metabolism

- NADH + H+ + 3alpha,12alpha-Dihydroxy-7-oxo-5beta-cholanate -> NAD + Cholate in the cytosol. 3alpha,7alpha,12alpha-Trihydroxy-5beta-cholanate:NAD+ (EC 1.1.1.159), no gene assigned.
Subsystem: glycocholate metabolism (bacteria)

- (S)-3-Hydroxybutyryl-CoA <-> H2O + Crotonyl-CoA in the cytosol. (S)-3-Hydroxybutanoyl-CoA hydro-lyase (EC 4.2.1.17), no gene assigned.
- NADH + H+ + RCHO -> NAD + 1-Alcohol in the cytosol. primary_alcohol:NAD+ oxidoreductase (EC 1.1.1.1, 1.1.1.71), no gene assigned.
Subsystem: Fatty Acid Degradation

- NADH + H+ + D-Lactaldehyde -> NAD + (R)-1,2-Propanediol in the cytosol. (R)-Propane-1,2-diol:NAD+ oxidoreductase (EC 1.1.1.77), no gene assigned.
Subsystem: methylglyoxal degradation VI

- Glycine + 4-Trimethylammoniobutanal <-> 3-Hydroxy-N6,N6,N6-trimethyl-L-lysine in the cytosol. 5,10-Methylenetetrahydrofolate:glycine hydroxymethyltransferase (EC 2.1.2.1, 4.1.2.-), no gene assigned.
Subsystem: Lysine degradation

- O-Acetyl-L-serine + Selenide <-> Acetate + H+ + Selenocysteine in the cytosol. O3-Acetyl-L-serine acetate-lyase (adding hydrogen sulfide) (EC 2.5.1.47), no gene assigned.
Subsystem: superpathway of seleno-compound metabolism

- H2O + NADP + 2,4-Diaminopentanoate <-> NADPH + NH3 + H+ + 2-Amino-4-oxopentanoate in the cytosol. D-threo-2,4-diaminopentanoate:NADP+ oxidoreductase(phosphorylating) (EC 1.2.1.12, 1.4.1.12), no gene assigned.
Subsystem: D-Arginine and D-ornithine metabolism

- S-Adenosyl-L-methionine + Zymosterol -> S-Adenosyl-homocysteine + H+ + Fecosterol in the cytosol. S-Adenosyl-L-methionine:zymosterol C-methyltransferase (EC 2.1.1.41), no gene assigned.
- S-Adenosyl-L-methionine + Cycloartenol -> S-Adenosyl-homocysteine + H+ + 24-Methylenecycloartanol in the cytosol. rxn07312 (EC 2.1.1.41), no gene assigned.
Subsystem: Steroid biosynthesis

- H2O + beta-D-Glucosyl-2-coumarinate -> D-Glucose + 2-Coumarinate in the cytosol. beta-D-Glucosyl-2-coumarinate glucohydrolase (EC 3.2.1.21), no gene assigned.
Subsystem: Phenylpropanoid biosynthesis

- Acetate + Lactoyl-CoA <-> Acetyl-CoA + L-Lactate in the cytosol. rxn03798 (EC 2.8.3.1), no gene assigned.
Subsystem: Styrene degradation

- UDP-N-acetyl-D-mannosamine + Undecaprenyl diphospho N-acetyl-glucosamine <-> UDP + N-Acetyl-beta-D-mannosaminyl-1,4-N-acetyl-D- glucosaminyldiphosphoundecaprenol in the cytosol. UDP-N-acetyl-D-mannosamine:N-acetyl-beta-D- (EC 2.4.1.187), no gene assigned.
Subsystem: poly(ribitol phosphate) wall teichoic acid biosynthesis I (B. subtilis)

- NADH + O2 + 2 H+ + 1-Hydroxy-2-naphthoate -> H2O + NAD + CO2 + 1,2-Naphthalenediol in the cytosol. rxn03906 (EC 1.14.13.1), no gene assigned.
Subsystem: Polycyclic aromatic hydrocarbon degradation

- NADH + FMN + H+ -> NAD + FMNH2 in the cytosol. FMNH2:NAD+ oxidoreductase (EC 1.5.1.29), no gene assigned.
- NADPH + FMN + H+ -> NADP + FMNH2 in the cytosol. FMNH2:NADP+ oxidoreductase (EC 1.5.1.29), no gene assigned.
Subsystem: Butirosin and neomycin biosynthesis

- ribose-5-phosphate + Aminofructose 6-phosphate -> Sedoheptulose7-phosphate + Iminoerythrose 4-phosphate in the cytosol. sedoheptulose-7-phosphate:D-glyceraldehyde-3-phosphate (EC 2.2.1.1), no gene assigned.
Subsystem: Biosynthesis of ansamycins

- FMN + (S)-4-Hydroxymandelate -> FMNH2 + 4-Hydroxybenzoylformate in the cytosol. rxn04482, no gene assigned.
Subsystem: Biosynthesis of vancomycin group antibiotics

- Acetate + Quinol -> H2O + 4-Hydroxyphenylacetate in the cytosol. aryl-ester hydrolase (EC 3.1.1.2), no gene assigned.
Subsystem: Bisphenol degradation

- NADP + 1,2-Dihydronaphthalene-1,2-diol -> NADPH + H+ + 1,2-Naphthalenediol in the cytosol. 1,2-Dihydronaphthalene-1,2-diol dehydrogenase (EC 1.3.1.20), no gene assigned.
Subsystem: Metabolism of xenobiotics by cytochrome P450

- 2 GSH + 5(S)-HPETE -> H2O + Oxidized glutathione + 5-HETE in the cytosol. Glutathione: 5-HPETE oxidoreductase (EC 1.11.1.9), no gene assigned.
- 2 GSH + 15(S)-HPETE -> H2O + Oxidized glutathione + 15(S)-HETE in the cytosol. Glutathione: 15-HPETE oxidoreductase (EC 1.11.1.9), no gene assigned.
Subsystem: Arachidonic acid metabolism

- ATP + CoA + H+ + Myristic acid -> PPi + AMP + Myristoyl-CoA in the cytosol. fatty-acid--CoA ligase (tetradecanoate) (EC 6.2.1.3), no gene assigned.
Subsystem: long-chain fatty acid activation

- GDP-mannose + Dolichyl phosphate <-> GDP + Dolichyl phosphate D-mannose in the cytosol. GDPmannose:dolichyl-phosphate O-beta-D-mannosyltransferase (EC 2.4.1.83), no gene assigned.
Subsystem: N-Glycan biosynthesis

- S-Ribosylhomocysteine -> Homocysteine + 4-5-dihydroxy-2-3-pentanedione in the cytosol. S-(5-deoxy-D-ribos-5-yl)-L-homocysteine homocysteine-lyase (EC 4.4.1.21), no gene assigned.
Subsystem: S-adenosyl-L-methionine cycle I

- H2O + GM2 -> N-Acetyl-D-chondrosamine + GM3 in the cytosol. N-Acetyl-D-galactosaminyl-(N-acetylneuraminyl)-D-galactosyl-D- (EC 3.2.1.52), no gene assigned.
Subsystem: Glycosphingolipid biosynthesis - ganglio series

- H2O + Penam -> H+ + Penicilloic acid in the cytosol. Penicillin hydrolase (EC 3.5.2.6), no gene assigned.
Subsystem: Penicillin and cephalosporin biosynthesis

- 2 ATP + NH3 + H2CO3 -> 2 ADP + Phosphate + H+ + Carbamoylphosphate in the cytosol. rxn07456 (EC 6.3.5.5), no gene assigned.
Subsystem: UREA CYCLE

- H2O + Ala-Ala <-> 2 D-Alanine in the cytosol. D-Ala-D-Ala dipeptidase (EC 3.4.13.22, 3.4.17.14), no gene assigned.
Subsystem: vancomycin resistance I

- L-Ascorbate + H+ + Protein N-pros-phosphohistidine -> Protein histidine + L-Ascorbate 6-phosphate in the cytosol. rxn07486 (EC 2.7.1.69), no gene assigned.
- H2O + L-Ascorbate 6-phosphate -> 3-keto-L-gulonate-6-phosphate in the cytosol. L-ascorbate 6-phosphate lactonase (EC 3.1.1.-), no gene assigned.
Subsystem: Ascorbate and aldarate metabolism

- UDP-N-acetylglucosamine + Undecaprenylphosphate <-> UMP + Undecaprenyl diphospho N-acetyl-glucosamine in the cytosol. UDP-N-acetylglucosamine:undecaprenylphosphate N-acetylglucosamine -1-phosphate transferase (EC 2.7.8.33), no gene assigned.
Subsystem: enterobacterial common antigen biosynthesis

- NADH + H+ + (2E)-Hexadecenoyl-[acp] -> NAD + Palmitoyl-ACP in the cytosol. enoyl-[acyl-carrier-protein] reductase (NADH) (n-C16:0) (EC 1.3.1.9), no gene assigned.
Subsystem: superpathway of fatty acid biosynthesis II (plant)

- NADPH + H+ + 2-Aceto-2-hydroxybutanoate -> NADP + 2,3-Dihydroxy-3-methylvalerate in the cytosol. ketol-acid reductoisomerase (2-Acetolactate) (EC 1.1.1.86), no gene assigned.
Subsystem: superpathway of branched chain amino acid biosynthesis

- D-Lactate + Ubiquinone-8 -> Pyruvate + Ubiquinol-8 in the cytosol. D-lactate dehydrogenase (EC 1.1.2.4), no gene assigned.
Subsystem: superpathway of methylglyoxal degradation

- Acetyl-CoA + Spermidine -> CoA + H+ + N1-Acetylspermidine in the cytosol. Spermidine acetyltransferase (EC 2.3.1.57), no gene assigned.
Subsystem: spermine and spermidine degradation I

- Glycerol-3-phosphate + strcoa -> CoA + 1-octadecanoyl-sn-glycerol 3-phosphate in the cytosol. stearoyl-glycerol-3-phosphate O-acyltransferase (EC 2.3.1.15), no gene assigned.
Subsystem: superpathway of phospholipid biosynthesis I (bacteria)

- ATP + fructoselysine -> ADP + Fructoselysine 6-phosphate in the cytosol. rxn11510 (EC 2.7.1.-), no gene assigned.
Subsystem: fructoselysine and psicoselysine degradation

- NADPH + H+ + 1,5-Anhydro-D-fructose -> NADP + 1,5-Anhydro-D-mannitol in the cytosol. 1,5-anhydro-D-mannitol:NADP+ oxidoreductase (EC 1.1.1.292), no gene assigned.
Subsystem: 1,5-anhydrofructose degradation

- H2O + O2 + S-Sulfanylglutathione -> GSH + Sulfite in the cytosol. S-sulfanylglutathione:oxygen oxidoreductase (EC 1.13.11.18), no gene assigned.
Subsystem: sulfide oxidation III (persulfide dioxygenase)

- NAD + trans-3-Chloro-2-propene-1-ol <-> NADH + H+ + 3-Chloroallyl aldehyde in the cytosol. trans-3-Chloro-2-propene-1-ol:NAD+ oxidoreductase (EC 1.1.1.1), no gene assigned.
- NAD + cis-3-Chloro-2-propene-1-ol <-> NADH + H+ + cis-3-Chloroallyl aldehyde in the cytosol. cis-3-Chloro-2-propene-1-ol:NAD+ oxidoreductase (EC 1.1.1.1), no gene assigned.
Subsystem: Chloroalkane and chloroalkene degradation

- NADP + L-Sorbosonate <-> NADPH + H+ + 2,5-diketo-D-gluconate in the cytosol. 2-dehydro-L-idonate:NADP+ 5-oxidoreductase (EC 1.1.1.274), no gene assigned.
Subsystem: ketogluconate metabolism

- NADPH + H+ + dTDP-3,4-dioxo-2,6-dideoxy-D-glucose <-> NADP + dTDP-4-oxo-2,6-dideoxy-D-glucose in the cytosol. dTDP-4-oxo-2,6-dideoxy-D-glucose:NADP+ 3-oxidoreductase (EC 1.1.1.-), no gene assigned.
Subsystem: Polyketide sugar unit biosynthesis

- ADP [cytosol] + Phosphate [cytosol] + 4 H+ [extracellularC] -> H2O [cytosol] + ATP [cytosol] + 3 H+ [cytosol]. ATP synthase (four protons for one ATP) (periplasm) (EC 3.6.3.14, 7.1.2.2), no gene assigned.
Subsystem: ATP biosynthesis

- ADP + Phosphate + Isovaleryl-CoA -> ATP + CoA + Isovaleric acid in the cytosol. 4-Methyl-2-oxopentanoate:NAD+ oxidoreductase (EC 1.2.1.25), no gene assigned.
Subsystem: L-leucine degradation I